AGORA2 Acinetobacter baumannii ABNIH26: Valine, leucine, and isoleucine metabolism
Organism: Acinetobacter baumannii ABNIH26
36 reactions and 45 genes.

reaction | equation | compartment | EC | gene rule | PMID
3-hydroxyisobutyryl-CoA hydrolase | (S)-3-Hydroxyisobutyryl-CoA + H2O -> 3-hydroxy-2-methylpropanoate + CoA + H+ | cytosol | 3.1.2.4 | ABNIH26_RS20630 or ABNIH26_RS26440 | -
3 hydroxyisobutyrate dehydrogenase | 3-hydroxy-2-methylpropanoate + NAD+ -> 2-methyl-3-oxopropanoate + H+ + NADH | cytosol | 1.1.1.31 | ABNIH26_RS20610 or (ABNIH26_RS31540 or ABNIH26_RS35210 or ABNIH26_RS22690 or ABNIH26_RS27540 or ABNIH26_RS28170) | -
methylmalonate-semialdehyde dehydrogenase | 2-methyl-3-oxopropanoate + CoA + NAD+ -> CO2 + NADH + Propanoyl-CoA | cytosol | 1.2.1.27 | ABNIH26_RS33590 or ABNIH26_RS20605 or ABNIH26_RS34780 | -
acyl-CoA dehydrogenase (Isobutiryl-CoA) | 2 isobutyryl-CoA(4-) + O2 -> 2 2-Methylprop-2-enoyl-CoA + 2 H2O | cytosol | 1.3.8.1 | ABNIH26_RS20620 or ABNIH26_RS27525 or ABNIH26_RS35215 or ABNIH26_RS27580 | -
2-Methylpropanoyl-coa[c]:(acceptor) 2,3-oxidoreductase | FAD + isobutyryl-CoA(4-) <-> 2-Methylprop-2-enoyl-CoA + FADH2 | cytosol | 1.3.8.1, 1.3.8.7, 1.3.99.12 | ABNIH26_RS26185 | -
dihydroxy-acid dehydratase (2,3-dihydroxy-3-methylbutanoate) | (R)-2,3-Dihydroxy-3-methylbutanoate -> 3-methyl-2-oxobutanoate + H2O | cytosol | 4.2.1.9 | 1224166.3.3302.peg | -
3-methyl-2-oxobutanoate synthase | 3-Carboxy-3-hydroxy-4-methylpentanoate + CoA + H+ <-> 3-methyl-2-oxobutanoate + Acetyl-CoA + H2O | cytosol | 2.3.3.13, 4.1.3.12 | 1224166.3.726.peg | -
Valine Transaminase | 2-Oxoglutarate + L-valine <-> 3-methyl-2-oxobutanoate + L-glutamate | cytosol | 2.6.1.42, 2.6.1.6 | 1224166.3.2287_18.peg | -
Isoleucine Transaminase | 2-Oxoglutarate + L-isoleucine <-> 3-methyl-2-oxopentanoate + L-glutamate | cytosol | 2.6.1.42 | 1224166.3.2287_18.peg | -
2-oxoisovalerate dehydrogenase (acylating; 3-methyl-2-oxopentanoate) | 3-methyl-2-oxopentanoate + CoA + NAD+ -> 2-methylbutanoyl-CoA(4-) + CO2 + NADH | cytosol | 1.2.1.25 | - | -
(S)-2-methylbutanoyl-coa[c]:acceptor 2,3-oxidoreductase | 2-methylbutanoyl-CoA(4-) + FAD <-> 2-methylcrotonoyl-CoA(4-) + FADH2 | cytosol | 1.3.8.1, 1.3.8.7, 1.3.99.12 | ABNIH26_RS26185 | -
(S)-2-methylbutanoyl-CoA:oxygen 2,3-oxidoreductase | 2 2-methylbutanoyl-CoA(4-) + O2 -> 2 2-methylcrotonoyl-CoA(4-) + 2 H2O | cytosol | 1.3.8.1 | (ABNIH26_RS38340 or ABNIH26_RS34285 or ABNIH26_RS25000 or ABNIH26_RS34565 or ABNIH26_RS20070 or ABNIH26_RS20660) or (ABNIH26_RS20620 or ABNIH26_RS27525 or ABNIH26_RS35215 or ABNIH26_RS27580) | -
Leucine Transaminase | 2-Oxoglutarate + L-leucine <-> 4-methyl-2-oxopentanoate + L-glutamate | cytosol | 2.6.1.42, 2.6.1.6, 2.6.1.67 | 1224166.3.2287_18.peg | -
2-oxoisovalerate dehydrogenase (acylating; 4-methyl-2-oxopentaoate) | 4-methyl-2-oxopentanoate + CoA + NAD+ <-> CO2 + Isovaleryl-CoA + NADH | cytosol | 1.2.1.25 | - | -
3-Methylbutanoyl-CoA:(acceptor) 2,3-oxidoreductase | FAD + Isovaleryl-CoA <-> 3-methylbut-2-enoyl-CoA(4-) + FADH2 | cytosol | 1.3.8.4 | ABNIH26_RS27450 | -
Methylcrotonyl-CoA carboxylase | 3-methylbut-2-enoyl-CoA(4-) + ATP + Bicarbonate <-> trans-3-methylglutaconyl-CoA(5-) + ADP + H+ + phosphate | cytosol | 6.4.1.4 | ABNIH26_RS27465 or (ABNIH26_RS27455 and unknown gene) | -
(S)-3-Hydroxy-3-methylglutaryl-CoA hydro-lyase | Hydroxymethylglutaryl-CoA <-> trans-3-methylglutaconyl-CoA(5-) + H2O | cytosol | 4.2.1.18 | ABNIH26_RS27460 | -
(2R,3S)-3-methylmalate:NAD+ oxidoreductase | D-erythro-3-Methylmalate + NAD+ -> 2-Oxobutanoate + CO2 + NADH | cytosol | - | 1224166.3.671.peg | -
(S)-2-Aceto-2-hydroxybutanoate pyruvate-lyase (carboxylating) | 2-Oxobutanoate + Hydroxy ethyl Thiamin diphosphate <-> (S)-2-Aceto-2-hydroxybutanoate + Thiamine diphosphate | cytosol | 2.2.1.6 | 1224166.3.795_6.peg or 1224166.3.796_7.peg | -
(S)-2-Aceto-2-hydroxybutanoate isomerase | (S)-2-Aceto-2-hydroxybutanoate <-> (R)-3-Hydroxy-3-methyl-2-oxopentanoate | cytosol | 1.1.1.86, 5.4.99.3 | ABNIH26_RS23865 | -
(R)-2,3-Dihydroxy-3-methylpentanoate:NADP+ oxidoreductase | (R)-2,3-Dihydroxy-3-methylpentanoate + NADP+ <-> (R)-3-Hydroxy-3-methyl-2-oxopentanoate + H+ + NADPH | cytosol | 1.1.1.86 | ABNIH26_RS23865 | -
ketol-acid reductoisomerase (2-Acetolactate) | (S)-2-Aceto-2-hydroxybutanoate + H+ + NADPH <-> (R)-2,3-Dihydroxy-3-methylpentanoate + NADP+ | cytosol | 1.1.1.86 | 1224166.3.797.peg | -
Dihydroxy-acid dehydratase (2,3-dihydroxy-3-methylpentanoate) | (R)-2,3-Dihydroxy-3-methylpentanoate -> 3-methyl-2-oxopentanoate + H2O | cytosol | 4.2.1.9 | 1224166.3.3302.peg | -
pyruvatethiamin diphosphate acetaldehydetransferase | H+ + Pyruvate + Thiamine diphosphate -> CO2 + Hydroxy ethyl Thiamin diphosphate | cytosol | 2.2.1.6 | ABNIH26_RS33395 or (ABNIH26_RS23855 and ABNIH26_RS23860) or ABNIH26_RS36945 | -
2-Acetolactate pyruvate-lyase (carboxylating) | (S)-2-Acetolactate + Thiamine diphosphate <-> Hydroxy ethyl Thiamin diphosphate + Pyruvate | cytosol | 2.2.1.6 | 1224166.3.795_6.peg or 1224166.3.796_7.peg | -
Lipoamide synthase | S-Acetyldihydrolipoamide + Thiamine diphosphate -> Hydroxy ethyl Thiamin diphosphate + lipoamide | cytosol | 1.2.4.1 | ABNIH26_RS36945 | -
3-isopropylmalate dehydrogenase (EC 1.1.1.85) | 3-Carboxy-2-hydroxy-4-methylpentanoate + NAD+ <-> 3-Carboxy-4-methyl-2-oxopentanoate + H+ + NADH | cytosol | 1.1.1.85 | 1224166.3.671.peg | -
2-Oxo-4-methyl-3-carboxypentanoate decarboxylation | 3-Carboxy-4-methyl-2-oxopentanoate + H+ -> 4-methyl-2-oxopentanoate + CO2 | cytosol | 1.1.1.85 | - | -
3-isopropylmalate dehydratase | 3-Carboxy-2-hydroxy-4-methylpentanoate <-> 2-Isopropylmaleate + H2O | cytosol | 4.2.1.33 | 1224166.3.668_15.peg or 1224166.3.669_16.peg | -
2-isopropylmalate hydratase | 2-Isopropylmaleate + H2O <-> 3-Carboxy-3-hydroxy-4-methylpentanoate | cytosol | 4.2.1.33 | 1224166.3.668_15.peg or 1224166.3.669_16.peg | -
ketol-acid reductoisomerase (2,3-dihydroxy-3-methylbutanoate) | (R)-2,3-Dihydroxy-3-methylbutanoate + NADP+ <-> (S)-2-Acetolactate + H+ + NADPH | cytosol | 1.1.1.86 | 1224166.3.797.peg | -
(S)-2-Acetolactate isomerase | (S)-2-Acetolactate <-> 2-Oxo-3-hydroxyisovalerate | cytosol | 5.4.99.3, 1.1.1.86 | 1224166.3.797.peg | -
ketol-acid reductoisomerase (2,3-dihydroxy-3-methylbutanoate) | (R)-2,3-Dihydroxy-3-methylbutanoate + NADP+ <-> 2-Oxo-3-hydroxyisovalerate + H+ + NADPH | cytosol | 1.1.1.86 | 1224166.3.797.peg | -
2-Methylacetyl-CoA thiolase | 2-methylacetoacetyl-CoA(4-) + CoA -> Acetyl-CoA + Propanoyl-CoA | cytosol | 2.3.1.16 | ABNIH26_RS31590 or ABNIH26_RS25700 or ABNIH26_RS22685 or ABNIH26_RS35655 or ABNIH26_RS31545 | -
methylmalonate-semialdehyde dehydrogenase (malonic semialdehyde) | CoA + 3-oxopropanoate + NAD+ -> Acetyl-CoA + CO2 + NADH | cytosol | 1.2.1.27 | ABNIH26_RS34780 or ABNIH26_RS20605 or ABNIH26_RS33590 | -
3-oxoacid CoA-transferase (Succinyl-CoA: acetoacetate) | Acetoacetate + Succinyl-CoA -> Acetoacetyl-CoA + Succinate | cytosol | 2.8.3.5 | - | -

Genes: ABNIH26_RS23865, ABNIH26_RS26185, ABNIH26_RS20630, ABNIH26_RS26440, 1224166.3.726.peg, 1224166.3.795_6.peg, 1224166.3.796_7.peg, ABNIH26_RS33395, ABNIH26_RS23855, ABNIH26_RS23860, ABNIH26_RS36945, ABNIH26_RS38340, ABNIH26_RS34285, ABNIH26_RS25000, ABNIH26_RS34565, ABNIH26_RS20070, ABNIH26_RS20660, ABNIH26_RS20620, ABNIH26_RS27525, ABNIH26_RS35215, ABNIH26_RS27580, ABNIH26_RS27450, 1224166.3.797.peg, 1224166.3.3302.peg, ABNIH26_RS20610, ABNIH26_RS31540, ABNIH26_RS35210, ABNIH26_RS22690, ABNIH26_RS27540, ABNIH26_RS28170, 1224166.3.2287_18.peg, 1224166.3.671.peg, 1224166.3.668_15.peg, 1224166.3.669_16.peg, ABNIH26_RS31590, ABNIH26_RS25700, ABNIH26_RS22685, ABNIH26_RS35655, ABNIH26_RS31545, ABNIH26_RS27465, ABNIH26_RS27455, ABNIH26_RS27460, ABNIH26_RS33590, ABNIH26_RS20605, ABNIH26_RS34780